Cholesterol metabolism in Stenotrophomonas maltophilia EPM1
Subsystem of AGORA2 Stenotrophomonas maltophilia EPM1, a genome-scale metabolic model of Stenotrophomonas maltophilia EPM1, version 2.01. It holds 5 reactions and 8 genes.

reaction | equation | compartment | EC | gene rule | PMID
DMATT: Dimethylallyltranstransferase | Dimethylallyl diphosphate + Isopentenyl diphosphate => Geranyl diphosphate + Diphosphate | cytosol | 2.5.1.1 | (WP_005414119.1 or WP_005412542.1) and EPM1_RS05720 and EPM1_RS15310 and unknown gene | -
GRTT: Geranyltranstransferase | Geranyl diphosphate + Isopentenyl diphosphate => Farnesyl diphosphate + Diphosphate | cytosol | 2.5.1.10 | ((WP_005412542.1 or WP_005414119.1) and EPM1_RS05720 and unknown gene and EPM1_RS15310) or EPM1_RS05720 | -
FRTT: Farnesyltranstransferase | Farnesyl diphosphate + Isopentenyl diphosphate => 2-trans,6-trans,10-trans-geranylgeranyl diphosphate(3-) + Diphosphate | cytosol | 2.5.1.29 | EPM1_RS15310 | -
FT: Farnesyltranstransferase (Trans, Trans, Cis-Geranylgeranyl Diphosphate-Generating) | Farnesyl diphosphate + Isopentenyl diphosphate => Diphosphate + trans,trans,cis-Geranylgeranyl diphosphate | cytosol | 2.5.1.- | EPM1_RS14090 | -
SQLE: Squalene epoxidase (nad[c]) | H+ + NADH + O2 + squalene => (S)-2,3-epoxysqualene + H2O + NAD+ | cytosol | - | WP_005410310.1 or WP_012479673.1 or WP_005407586.1 | -

Genes: WP_005414119.1, WP_005412542.1, EPM1_RS05720, EPM1_RS15310, EPM1_RS14090, WP_005410310.1, WP_012479673.1, WP_005407586.1